ZS_bin_11_pep (JianfengLiu1/Biohydrogen_GEMs_iMeta): Phenylalanine, tyrosine and tryptophan biosynthesis
Organism: an organism or community that the file does not name
5 reactions and 2 genes.
The model file names no subsystems; reactions are grouped by the subsystem or pathway that their identifiers have in BiGG, VMH, KEGG or MetaCyc, so a group may be only a fragment of its pathway.

1. Prephenate transaminase (AROAT)
   L-Glutamate + H+ + Prephenate <=> L-Arogenate + 2-Oxoglutarate  (cytosol)

2. ARNO
   L-Arogenate + NAD+ => CO2 + H+ + NADH + L-Tyrosine  (cytosol)
   Genes: ZS_bin_11_GM001366

3. L-Arogenate hydro-lyase (AROH), EC 4.2.1.51, 4.2.1.91
   L-Arogenate => CO2 + H2O + L-Phenylalanine  (cytosol)
   Genes: ZS_bin_11_GM001363

4. C4HP
   3-(4-Hydroxyphenyl)pyruvate + H+ <=> 4-Hydroxyphenylacetaldehyde + CO2  (cytosol)

5. Anthranilate synthase 2 (ANS2), EC 4.1.3.27
   Chorismate + Ammonium => Anthranilate + H2O + H+ + Pyruvate  (cytosol)

Genes: ZS_bin_11_GM001366, ZS_bin_11_GM001363